Path2Models BMID000000141478: Pyrimidine metabolism
Organism: Acinetobacter baumannii (strain ATCC 17978 / NCDC KC 755)
53 reactions and 56 genes.
The model assigns no subsystems; reactions are grouped by the KEGG pathway of their KEGG reaction, so a group may be only a fragment of its pathway. Arrows are two-way because the pipeline did not curate directions.

1. ATP:UMP phosphotransferase, EC 2.7.4.14, 2.7.4.22, 2.7.4.25, 2.7.4.4
   UDP + ADP ⇌ ATP + UMP(2-)  (intracellular)
   Genes: A1S_1975 or A1S_1571 or MetaCyc_GI0Q_1559_MONOMER or MetaCyc_GI0Q_1963_MONOMER

2. UMP:diphosphate phospho-alpha-D-ribosyltransferase, EC 2.4.2.9
   uracil + 5-phosphoribosyl diphosphate ⇌ diphosphate(3-) + UMP(2-)  (intracellular)
   Genes: A1S_0765 or MetaCyc_GI0Q_755_MONOMER

3. Orotidine-5'-phosphate:diphosphate phospho-alpha-D-ribosyl-transferase, EC 2.4.2.10
   orotate + 5-phosphoribosyl diphosphate ⇌ diphosphate(3-) + orotidine 5'-phosphate(3-)  (intracellular)
   Genes: A1S_3340 or MetaCyc_GI0Q_3333_MONOMER

4. orotidine-5'-phosphate carboxy-lyase (UMP-forming), EC 4.1.1.23
   H(+) + orotidine 5'-phosphate(3-) ⇌ CO(2) + UMP(2-)  (intracellular)
   Genes: A1S_1575 or MetaCyc_GI0Q_1563_MONOMER

5. Uridine 5'-monophosphate phosphohydrolase, EC 3.1.3.1, 3.1.3.2, 3.1.3.25, 3.1.3.31, 3.1.3.5, 3.1.4.16
   H2O + UMP(2-) ⇌ uridine + phosphate  (intracellular)
   Genes: A1S_2433

6. GTP:uridine 5'-phosphotransferase, EC 2.7.1.48
   H(+) + uridine + GTP ⇌ H(+) + GDP(2-) + UMP(2-)  (intracellular)

7. GTP:cytidine 5'-phosphotransferase, EC 2.7.1.-, 2.7.1.48
   H(+) + cytidine + GTP ⇌ H(+) + GDP(2-) + CMP  (intracellular)

8. Uridine triphosphate pyrophosphohydrolase, EC 3.1.3.31, 3.1.4.1, 3.6.1.19, 3.6.1.23, 3.6.1.8, 3.6.1.9
   H(+) + diphosphate(3-) + UMP(2-) ⇌ UTP (3-) + H2O  (intracellular)
   Genes: A1S_0468

9. UTP:RNA uridylyltransferase, EC 2.7.7.48, 2.7.7.52, 2.7.7.6
   diphosphate(3-) + A 3'-phosphopolynucleotide ⇌ UTP (3-) + A 3'-phosphopolynucleotide  (intracellular)
   Genes: A1S_0287 or A1S_0288 or A1S_3056 or A1S_3171

10. polyribonucleotide:phosphate uridylyltransferase, EC 2.7.7.8
   UDP + A 3'-phosphopolynucleotide ⇌ A 3'-phosphopolynucleotide + phosphate  (intracellular)
   Genes: A1S_0361

11. CTP:RNA cytidylyltransferase (DNA-directed), EC 2.7.7.48, 2.7.7.6
   A 3'-phosphopolynucleotide + CTP(3-) ⇌ diphosphate(3-) + A 3'-phosphopolynucleotide  (intracellular)
   Genes: A1S_0287 or A1S_0288 or A1S_3056 or A1S_3171

12. polyribonucleotide:phosphate cytidylyltransferase, EC 2.7.7.8
   CDP + A 3'-phosphopolynucleotide ⇌ A 3'-phosphopolynucleotide + phosphate  (intracellular)
   Genes: A1S_0361

13. Deoxycytidine triphosphate:DNA deoxynucleotidyltransferase (DNA-directed), EC 2.7.7.7
   diphosphate(3-) + DNA ⇌ dCTP(3-) + DNA  (intracellular)
   Genes: A1S_0002 or A1S_0226 or A1S_0539 or A1S_0612 or A1S_1054 or A1S_1465 or A1S_1558 or A1S_2056

14. ATP:dCDP phosphotransferase, EC 2.7.4.6
   H(+) + ATP + dCDP ⇌ dCTP(3-) + ADP  (intracellular)
   Genes: A1S_0498 or MetaCyc_GI0Q_485_MONOMER

15. dCTP aminohydrolase, EC 3.5.4.13, 3.5.4.14
   H(+) + H2O + dCTP(3-) ⇌ NH4(+) + dUTP(3-)  (intracellular)
   Genes: A1S_0784 or MetaCyc_GI0Q_774_MONOMER

16. dUTP nucleotidohydrolase, EC 3.6.1.19, 3.6.1.23
   H2O + dUTP(3-) ⇌ H(+) + diphosphate(3-) + dUMP  (intracellular)
   Genes: A1S_0886 or A1S_0468 or MetaCyc_GI0Q_874_MONOMER

17. ATP:dUMP phosphotransferase, EC 2.7.4.14, 2.7.4.22, 2.7.4.25, 2.7.4.4, 2.7.4.9, 2.7.4.-
   dUDP + ADP ⇌ dUMP + ATP  (intracellular)
   Genes: A1S_2528

18. 5,10-Methylenetetrahydrofolate:dUMP C-methyltransferase, EC 2.1.1.45
   (6R)-5,10-methylenetetrahydrofolate + dUMP ⇌ dTMP + dihydrofolate(2-)  (intracellular)
   Genes: A1S_0458 or MetaCyc_GI0Q_446_MONOMER

19. ATP:dTMP phosphotransferase, EC 2.7.4.12, 2.7.4.9
   dTDP + ADP ⇌ dTMP + ATP  (intracellular)
   Genes: A1S_2528 or MetaCyc_GI0Q_2516_MONOMER

20. Thymidylate 5'-phosphohydrolase, EC 3.1.3.35, 3.1.3.5
   H2O + dTMP ⇌ thymidine + phosphate  (intracellular)
   Genes: A1S_2433

21. ATP:thymidine 5'-phosphotransferase, EC 2.7.1.21
   H(+) + dTMP + ADP ⇌ ATP + thymidine  (intracellular)

22. thymidine:phosphate deoxy-alpha-D-ribosyltransferase, EC 2.4.2.2, 2.4.2.4
   thymidine + phosphate ⇌ thymine + 2-deoxy-alpha-D-ribose 1-phosphate(2-)  (intracellular)

23. deoxythymidine triphosphate:DNA deoxynucleotidyltransferase (DNA-directed), EC 2.7.7.7
   diphosphate(3-) + DNA ⇌ dTTP(3-) + DNA  (intracellular)
   Genes: A1S_0002 or A1S_0226 or A1S_0539 or A1S_0612 or A1S_1054 or A1S_1465 or A1S_1558 or A1S_2056

24. ATP:dTDP phosphotransferase, EC 2.7.4.6
   H(+) + dTDP + ATP ⇌ dTTP(3-) + ADP  (intracellular)
   Genes: A1S_0498

25. ATP:dUDP phosphotransferase, EC 2.7.4.6
   H(+) + ATP + dUDP ⇌ dUTP(3-) + ADP  (intracellular)
   Genes: A1S_0498 or MetaCyc_GI0Q_485_MONOMER

26. CTP aminohydrolase, EC 3.5.4.13
   H(+) + H2O + CTP(3-) ⇌ UTP (3-) + NH4(+)  (intracellular)
   Genes: A1S_0784

27. UTP:ammonia ligase (ADP-forming), EC 6.3.4.2
   2 H(+) + CTP(3-) + ADP + phosphate ⇌ UTP (3-) + NH4(+) + ATP  (intracellular)
   Genes: A1S_1900

28. Cytosine aminohydrolase, EC 3.5.4.1
   H(+) + H2O + cytosine ⇌ NH4(+) + uracil  (intracellular)

29. Cytidine aminohydrolase, EC 3.5.4.5
   H(+) + H2O + cytidine ⇌ NH4(+) + uridine  (intracellular)

30. Uridine:phosphate alpha-D-ribosyltransferase, EC 2.4.2.2, 2.4.2.3
   uridine + phosphate ⇌ uracil + alpha-D-ribose 1-phosphate(2-)  (intracellular)

31. uracil,FMNH2:oxygen oxidoreductase (uracil hydroxylating, ring-opening), EC 1.14.99.46
   H(+) + (Z)-3-ureidoacrylate peracid + flavin mononucleotide ⇌ uracil + FMNH2 + dioxygen  (intracellular)
   Genes: A1S_0738

32. uracil hydro-lyase (adding D-ribose 5-phosphate;pseudouridine-5'-phosphate-forming), EC 3.2.-.-, 4.2.1.70
   H2O + pseudouridine 5'-phosphate(2-) ⇌ uracil + D-ribose 5-phosphate  (intracellular)
   Genes: MetaCyc_GI0Q_2105_MONOMER

33. ATP:uridine 5'-phosphotransferase, EC 2.7.1.48
   H(+) + ADP + UMP(2-) ⇌ uridine + ATP  (intracellular)

34. ATP:UDP phosphotransferase, EC 2.7.4.6
   H(+) + UDP + ATP ⇌ UTP (3-) + ADP  (intracellular)
   Genes: A1S_0498 or MetaCyc_GI0Q_485_MONOMER

35. UTP:L-glutamine amido-ligase (ADP-forming), EC 6.3.4.2
   2 H(+) + CTP(3-) + ADP + L-glutamate + phosphate ⇌ UTP (3-) + H2O + ATP + L-glutamine zwitterion  (intracellular)
   Genes: A1S_1900 or MetaCyc_GI0Q_1888_MONOMER

36. hydrogen-carbonate:L-glutamine amido-ligase (ADP-forming, carbamate-phosphorylating), EC 6.3.5.5
   H2O + 2 ATP + L-glutamine zwitterion + bicarbonate ⇌ 2 H(+) + carbamoyl phosphate(2-) + 2 ADP + L-glutamate + phosphate  (intracellular)
   Genes: A1S_2686 or A1S_2687 or MetaCyc_GI0Q_2675_MONOMER or MetaCyc_GI0Q_2674_MONOMER

37. carbamoyl-phosphate:L-aspartate carbamoyltransferase, EC 2.1.3.2
   H(+) + N-carbamoyl-L-aspartate(2-) + phosphate ⇌ carbamoyl phosphate(2-) + L-aspartate(1-)  (intracellular)
   Genes: A1S_1190 or MetaCyc_GI0Q_1178_MONOMER

38. (S)-dihydroorotate:fumarate oxidoreductase, EC 1.3.98.1
   orotate + succinate(2-) ⇌ (S)-dihydroorotate + fumarate(2-)  (intracellular)
   Genes: A1S_2253 or MetaCyc_GI0Q_2241_MONOMER

39. (S)-dihydroorotate amidohydrolase, EC 3.5.2.3
   H2O + (S)-dihydroorotate ⇌ H(+) + N-carbamoyl-L-aspartate(2-)  (intracellular)
   Genes: A1S_1066 or A1S_1191 or MetaCyc_GI0Q_1054_MONOMER

40. (S)-dihydroorotate:quinone oxidoreductase, EC 1.3.5.2
   orotate + a quinol ⇌ a quinone + (S)-dihydroorotate  (intracellular)
   Genes: A1S_2253

41. (S)-dihydroorotate:NAD+ oxidoreductase, EC 1.3.1.14, 1.3.3.2, 1.3.99.11
   H(+) + NADH(2-) + orotate ⇌ (S)-dihydroorotate + NAD(+)  (intracellular)
   Genes: A1S_2253 or MetaCyc_GI0Q_2241_MONOMER

42. Cytidine-5'-monophosphate phosphohydrolase, EC 3.1.3.1, 3.1.3.2, 3.1.3.5
   H2O + CMP ⇌ cytidine + phosphate  (intracellular)
   Genes: A1S_2433

43. ATP:cytidine 5'-phosphotransferase, EC 2.7.1.-, 2.7.1.48, 2.7.1.76
   H(+) + CMP + ADP ⇌ ATP + cytidine  (intracellular)

44. ATP:pseudouridine 5'-phosphotransferase, EC 2.7.1.83
   H(+) + pseudouridine 5'-phosphate(2-) + ADP ⇌ ATP + pseudouridine  (intracellular)

45. 2'-Deoxyuridine 5'-diphosphate:oxidized-thioredoxin 2'-oxidoreductase, EC 1.17.4.1
   thioredoxin + UDP ⇌ thioredoxin disulfide + H2O + dUDP  (intracellular)
   Genes: A1S_0746 or A1S_0747 or MetaCyc_GI0Q_736_MONOMER or MetaCyc_GI0Q_737_MONOMER

46. NADPH:oxidized-thioredoxin oxidoreductase, EC 1.6.4.5, 1.8.1.9
   H(+) + thioredoxin disulfide + NADPH ⇌ thioredoxin + NADP(+)  (intracellular)
   Genes: A1S_0875 or MetaCyc_GI0Q_863_MONOMER

47. 2'-Deoxycytidine diphosphate:oxidized-thioredoxin 2'-oxidoreductase, EC 1.17.4.1
   thioredoxin + CDP ⇌ thioredoxin disulfide + H2O + dCDP  (intracellular)
   Genes: A1S_0746 or A1S_0747

48. ATP:dCMP phosphotransferase, EC 2.7.4.14, 2.7.4.25, 2.7.4.-
   dCDP + ADP ⇌ dCMP(2-) + ATP  (intracellular)
   Genes: A1S_1571 or MetaCyc_GI0Q_1559_MONOMER

49. 2'-Deoxycytidine 5'-monophosphate phosphohydrolase, EC 3.1.3.-, 3.1.3.5
   H2O + dCMP(2-) ⇌ 2'-deoxycytidine + phosphate  (intracellular)
   Genes: A1S_2433

50. dCDP nucleotidohydrolase, EC 3.6.1.12, 3.6.1.15, 3.6.1.19, 3.6.1.6, 3.6.1.9
   H2O + dCDP ⇌ H(+) + dCMP(2-) + phosphate  (intracellular)
   Genes: A1S_1571

51. ATP:CDP phosphotransferase, EC 2.7.4.3, 2.7.4.6
   H(+) + CDP + ATP ⇌ CTP(3-) + ADP  (intracellular)
   Genes: A1S_0498 or MetaCyc_GI0Q_485_MONOMER

52. CTP phosphohydrolase, EC 3.1.3.2, 3.1.3.8, 3.1.4.16, 3.1.4.37, 3.6.1.15, 3.6.1.28, 3.6.1.3, 3.6.1.5, 3.6.1.6, 3.6.1.9, 3.6.3.44, 3.6.4.1, 3.6.4.12, 3.6.4.13, 3.6.4.2, 3.6.4.8, 3.6.4.9
   H2O + CTP(3-) ⇌ H(+) + CDP + phosphate  (intracellular)

53. ATP:CMP phosphotransferase, EC 2.7.4.14, 2.7.4.25, 2.7.4.3
   CDP + ADP ⇌ ATP + CMP  (intracellular)
   Genes: A1S_1571 or MetaCyc_GI0Q_1559_MONOMER